One subsystem of P. pastoris model iMT1026 v3 (ymorningrock/ferulic-acid-tolerance), a genome-scale metabolic model of Komagataella phaffii GS115: 21 reactions and 10 genes.

reaction | equation | compartment | EC | gene rule | PMID
NAD nucleosidase, mitochondrial | H2O + NAD+ => H+ + Nicotinamide + ADP-ribose | mitochondria | 3.2.2.5 | - | -
nicotinamidase, reversible, mitochondrial | H2O + Nicotinamide <=> Ammonium + Nicotinate | mitochondria | 3.5.1.19 | PAS_chr3_0361 | -
NAPRTase, mitochondrial | H+ + Nicotinate + 5-Phospho-alpha-D-ribose 1-diphosphate => Diphosphate + Nicotinate D-ribonucleotide | mitochondria | 2.4.2.11 | PAS_chr2-1_0221 | -
nicotinate-nucleotide adenylyltransferase, mitochondrial | H+ + ATP + Nicotinate D-ribonucleotide => Diphosphate + Deamino-NAD+ | mitochondria | 2.7.7.1 | PAS_chr1-4_0181 | -
NADP phosphatase | H2O + NADP => Phosphate + NAD+ | mitochondria | 3.1.3.- | - | -
purine-nucleoside phosphorylase | Phosphate + N-Ribosylnicotinamide <=> H+ + Nicotinamide + alpha-D-Ribose 1-phosphate | cytosol | 2.4.2.1 | - | -
Nicotinamide N-methyltransferase | Nicotinamide + S-Adenosyl-L-methionine => S-Adenosyl-L-homocysteine + 1-Methylnicotinamide | cytosol | 2.1.1.1 | PAS_chr3_1002 | -
nicotinamidase, reversible | H2O + Nicotinamide <=> Ammonium + Nicotinate | cytosol | 3.5.1.19 | PAS_chr3_0361 | -
NAPRTase | H+ + 5-Phospho-alpha-D-ribose 1-diphosphate + Nicotinate => Diphosphate + Nicotinate D-ribonucleotide | cytosol | 2.4.2.11 | PAS_chr2-1_0221 | -
nicotinate-nucleotide adenylyltransferase | H+ + ATP + Nicotinate D-ribonucleotide => Diphosphate + Deamino-NAD+ | cytosol | 2.7.7.1 | PAS_chr1-4_0181 | -
NAD synthase (nh3) | Ammonium + ATP + Deamino-NAD+ => Diphosphate + H+ + NAD+ + AMP | cytosol | 6.3.5.1 | PAS_chr4_0233 | -
nicotinate-nucleotide diphosphorylase (carboxylating), mitochondrial | 2 H+ + 5-Phospho-alpha-D-ribose 1-diphosphate + Quinolinate => Diphosphate + CO2 + Nicotinate D-ribonucleotide | mitochondria | 2.4.2.19 | PAS_chr3_0915 | -
purine-nucleoside phosphorylase (Adenosine), mitochondrial | Phosphate + Adenosine <=> Adenine + alpha-D-Ribose 1-phosphate | mitochondria | 2.4.2.1 | PAS_chr1-1_0132 | -
purine-nucleoside phosphorylase (Guanosine), mitochondrial | Phosphate + Guanosine <=> alpha-D-Ribose 1-phosphate + Guanine | mitochondria | 2.4.2.1 | PAS_chr1-1_0132 | -
ribosylnicotinamide kinase | ATP + N-Ribosylnicotinamide => H+ + ADP + Nicotinamide D-ribonucleotide | cytosol | 2.7.1.22 | PAS_chr2-2_0359 | -
nicotinamide-nucleotide adenylyltransferase | H+ + ATP + Nicotinamide D-ribonucleotide => Diphosphate + NAD+ | cytosol | 2.7.7.1 | PAS_chr1-4_0181 | -
NAD synthase (nh3), nuclear | ATP + Ammonium + Deamino-NAD+ => H+ + Diphosphate + AMP + NAD+ | nucleus | 6.3.1.5, 6.3.5.1 | PAS_chr4_0233 | -
NAD kinase | ATP + NAD+ => H+ + ADP + NADP | cytosol | 2.7.1.23 | PAS_chr4_0912 or PAS_chr1-4_0124 | -
NAD kinase, mitochondrial | ATP + NAD+ => H+ + ADP + NADP | mitochondria | 2.7.1.23 | PAS_chr1-4_0124 or PAS_chr4_0912 | -
nicotinamide-nucleotide adenylyltransferase, mitochondrial | H+ + ATP + Nicotinamide D-ribonucleotide => Diphosphate + NAD+ | mitochondria | 2.7.7.1 | PAS_chr1-4_0181 | -
nicotinate-nucleotide diphosphorylase (carboxylating) | 2 H+ + 5-Phospho-alpha-D-ribose 1-diphosphate + Quinolinate => Diphosphate + CO2 + Nicotinate D-ribonucleotide | cytosol | 2.4.2.19 | PAS_chr3_0915 | -

Genes: PAS_chr3_0915, PAS_chr3_1002, PAS_chr1-1_0132, PAS_chr2-2_0359, PAS_chr4_0233, PAS_chr4_0912, PAS_chr1-4_0124, PAS_chr2-1_0221, PAS_chr1-4_0181, PAS_chr3_0361

Subsystem: NAD Biosynthesis